Plant polysaccharide degradation in Salmonella enterica subsp enterica serovar Senftenberg str SS209
Subsystem of AGORA2 Salmonella enterica subsp enterica serovar Senftenberg str SS209, a genome-scale metabolic model of Salmonella enterica subsp enterica serovar Senftenberg str SS209, version 2.01. It holds 6 reactions and 4 genes.

- Apigenin 7-O-beta-D-glucoside + UDP-apiose <-> Apigenin 7-O-[beta-D-apiosyl-(1->2)-beta-D-glucoside] + proton + UDP in the cytosol. UDP-apiose:apigenin 7-O-beta-D-glucoside 2-O-beta-D-apiofuranosyltransferase, encoded by SS209_RS14250.
- Arabinotriose + 2 Water -> 3 L-arabinose in the periplasm. arabinotriose arabinosidase, periplasmatic, no gene assigned.
- L-arabinose + ATP <-> ADP + beta-L-Arabinose 1-phosphate in the cytosol. ATP:L-arabinose 1-phosphotransferase, encoded by WP_000143963.1 or SS209_RS19030.
- Water + Melibiose -> D-Galactose + D-glucose in the cytosol. a-galactosidase (melibiose) (EC 3.2.1.22), encoded by SS209_RS24540.
- Water + Stachyose <-> D-Galactose + Raffinose in the cytosol. a-galactosidase (stachyose) (EC 3.2.1.22), encoded by SS209_RS24540.
- Water + Raffinose -> D-Galactose + Sucrose in the cytosol. Raffinose galactohydrolase (EC 3.2.1.22), encoded by SS209_RS24540.